Cardiolipin Biosynthesis CL(i-13:0/a-15:0/i-19:0/i-22:0)[rac] (SMP0364841)

Organism: Homo sapiens
Category: Metabolite Pathway / Metabolic

Summary:
Cardiolipin (CL) is an important component of the inner mitochondrial membrane where it constitutes about 20% of the total lipid composition. It is essential for the optimal function of numerous enzymes that are involved in mitochondrial energy metabolism (Wikipedia). Cardiolipin biosynthesis occurs mainly in the mitochondria, but there also exists an alternative synthesis route for CDP-diacylglycerol that takes place in the endoplasmic reticulum. This second route may supplement this pathway. All membrane-localized enzymes are coloured dark green in the image. First, dihydroxyacetone phosphate (or glycerone phosphate) from glycolysis is used by the cytosolic enzyme glycerol-3-phosphate dehydrogenase [NAD(+)] to synthesize sn-glycerol 3-phosphate. Second, the mitochondrial outer membrane enzyme glycerol-3-phosphate acyltransferase esterifies an acyl-group to the sn-1 position of sn-glycerol 3-phosphate to form 1-acyl-sn-glycerol 3-phosphate (lysophosphatidic acid or LPA). Third, the enzyme 1-acyl-sn-glycerol-3-phosphate acyltransferase converts LPA into phosphatidic acid (PA or 1,2-diacyl-sn-glycerol 3-phosphate) by esterifying an acyl-group to the sn-2 position of the glycerol backbone. PA is then transferred to the inner mitochondrial membrane to continue cardiolipin synthesis. Fourth, magnesium-dependent phosphatidate cytidylyltransferase catalyzes the conversion of PA into CDP-diacylglycerol. Fifth, CDP-diacylglycerol--glycerol-3-phosphate 3-phosphatidyltransferase synthesizes phosphatidylglycerophosphate (PGP). Sixth, phosphatidylglycerophosphatase and protein-tyrosine phosphatase dephosphorylates PGP to form phosphatidylglycerol (PG). Last, cardiolipin synthase catalyzes the synthesis of cardiolipin by transferring a phosphatidyl group from a second CDP-diacylglycerol to PG. It requires a divalent metal cation cofactor.

Proteins:
Glycerol-3-phosphate dehydrogenase [NAD(+)], cytoplasmic (GPD1, P21695); 1-Acyl-sn-glycerol-3-phosphate acyltransferase epsilon (AGPAT5, Q9NUQ2); Phosphatidate cytidylyltransferase 2 (CDS2, O95674); CDP-diacylglycerol--glycerol-3-phosphate 3-phosphatidyltransferase, mitochondrial (PGS1, Q32NB8); Phosphatidylglycerophosphatase and protein-tyrosine phosphatase 1 (PTPMT1, Q8WUK0); Cardiolipin synthase (CRLS1, Q9UJA2); Glycerol-3-phosphate acyltransferase

Genes in the diagram:
GPAM

Metabolites:
Anteisopentadecanoyl-CoA; CDP-DG(i-13:0/a-15:0); CDP-DG(i-19:0/i-22:0); Coenzyme A; Cytidine monophosphate; Cytidine triphosphate; Dihydroxyacetone phosphate; Glycerol 3-phosphate; Hydrogen Ion; Isotridecanoyl-CoA; LysoPA(i-13:0/0:0); NAD; NADH; PA(i-13:0/a-15:0); PG(16:0/16:0); PGP(i-13:0/a-15:0); Phosphate; Pyrophosphate; Water

Reactions among these elements:
1. Dihydroxyacetone phosphate + NADH => Glycerol 3-phosphate + NAD; catalysed by Glycerol-3-phosphate dehydrogenase [NAD(+)], cytoplasmic (GPD1)
2. Isotridecanoyl-CoA + Glycerol 3-phosphate => Coenzyme A + LysoPA(i-13:0/0:0); catalysed by Glycerol-3-phosphate acyltransferase (GPAM)
3. LysoPA(i-13:0/0:0) + Anteisopentadecanoyl-CoA => PA(i-13:0/a-15:0) + Coenzyme A; catalysed by 1-Acyl-sn-glycerol-3-phosphate acyltransferase epsilon (AGPAT5)
4. Cytidine triphosphate + PA(i-13:0/a-15:0) => Pyrophosphate + CDP-DG(i-13:0/a-15:0); catalysed by Phosphatidate cytidylyltransferase 2 (CDS2)
5. CDP-DG(i-13:0/a-15:0) + Glycerol 3-phosphate => PGP(i-13:0/a-15:0) + Cytidine monophosphate; catalysed by CDP-diacylglycerol--glycerol-3-phosphate 3-phosphatidyltransferase, mitochondrial (PGS1)

References:
PMID 16678169, PMID 21173190, PMID 22409430, PMID 16460752, PMID 24549054, PMID 7772607, PMID 14702039, PMID 17974005